One subsystem of AGORA2 Escherichia coli TW10828, a genome-scale metabolic model of Escherichia coli TW10828, version 2.01: 17 reactions and 25 genes.

- Formate + NAD+ → CO2 + NADH in the cytosol. Formate Dehydrogenase (EC 1.2.1.2), encoded by TW10828_RS0102045 or (TW10828_RS0102035 or TW10828_RS0102030) or TW10828_RS0102040 or TW10828_RS0114035 or TW10828_RS0100390 or TW10828_RS0100380 or TW10828_RS0100385 or TW10828_RS0100400. Rhea 15988; KEGG R00519; MetaNetX MNXR99475.
- glycolaldehyde + H2O + NAD+ ⇌ glycolate + 2 H+ + NADH in the cytosol. Glycolaldehyde dehydrogenase (EC 1.2.1.21), encoded by TW10828_RS0106495. MetaNetX MNXR2565.
- glycolate + O2 → glyoxylate + Hydrogen peroxide in the cytosol. Glycolate oxidase (EC 1.1.3.15), encoded by unknown gene and TW10828_RS0121330. Rhea 25314; KEGG R00475; MetaNetX MNXR100338.
- 2 glyoxylate + H+ → 2-Hydroxy-3-oxopropanoate + CO2 in the cytosol. glyoxalate carboligase (EC 4.1.1.47), encoded by TW10828_RS0121080. MetaNetX MNXR2736.
- 3-hydroxypyruvate ⇌ 2-Hydroxy-3-oxopropanoate in the cytosol. hydroxypyruvate isomerase (EC 5.3.1.22), encoded by TW10828_RS0119060 or TW10828_RS0121085. MetaNetX MNXR3014.
- 2-Hydroxy-3-oxopropanoate + H+ + NADH → D-glycerate + NAD+ in the cytosol. tartronate semialdehyde reductase irreversible, encoded by TW10828_RS0121090 or TW10828_RS0102160.
- 2-Hydroxy-3-oxopropanoate + H+ + NADPH ⇌ D-glycerate + NADP+ in the cytosol. tartronate semialdehyde reductase, NADP (EC 1.1.1.60), encoded by TW10828_RS0102160 or TW10828_RS0121090. MetaNetX MNXR6034.
- CoA + H+ + L-malate ⇌ Acetyl-CoA + glyoxylate + H2O in the cytosol. Glyoxylate synthase, reversible (EC 2.3.3.9), encoded by 913089.3.1683_44.peg or 913089.3.4232_45.peg. MetaNetX MNXR3388.
- glycolate + Ubiquinone-8 → glyoxylate + Ubiquinol-8 in the cytosol. Glycolate oxidase (EC 1.1.3.15), encoded by TW10828_RS0121340 and TW10828_RS0121330 and TW10828_RS0121335. MetaNetX MNXR55600.
- glycolate + Menaquinone 8 → glyoxylate + Menaquinol 8 in the cytosol. Glycolate oxidase (EC 1.1.3.15), encoded by TW10828_RS0121335 and TW10828_RS0121340 and TW10828_RS0121330. MetaNetX MNXR69173.
- 2-Demethylmenaquinone 8 + glycolate → 2-Demethylmenaquinol 8 + glyoxylate in the cytosol. Glycolate oxidase (EC 1.1.3.15), encoded by TW10828_RS0121335 and TW10828_RS0121340 and TW10828_RS0121330. MetaNetX MNXR69174.
- H+ + (S)-lactaldehyde + NADH ⇌ (S)-propane-1,2-diol + NAD+ in the cytosol. lacaldehyde reductase (S-propane-1,2-diol forming) (EC 1.1.1.77), encoded by TW10828_RS0118730. Rhea 15936; KEGG R02258; MetaNetX MNXR95714.
- 2-phosphonatoglycolate(3-) + H2O → glycolate + phosphate in the cytosol. Phosphoglycolate Phosphatase (EC 3.1.3.18), encoded by TW10828_RS0113270. MetaNetX MNXR4193.
- H+ + L-tartrate → CO2 + D-glycerate in the cytosol. (R,R)-tartrate carboxy-lyase (D-glycerate-forming), irreversible, encoded by TW10828_RS0100855 and TW10828_RS0100855.
- L-tartrate → H2O + Oxaloacetate in the cytosol. L(+)-tartrate dehydratase (EC 4.2.1.32), encoded by TW10828_RS0106080 or TW10828_RS0106085. MetaNetX MNXR8544.
- NAD+ + L-tartrate ⇌ H+ + NADH + Oxaloglycolate in the cytosol. tartrate dehydrogenase (EC 1.1.1.93), encoded by TW10828_RS0100855 and TW10828_RS0100855. MetaNetX MNXR93883.
- NAD+ + meso-Tartrate ⇌ H+ + NADH + Oxaloglycolate in the cytosol. meso-Tartaric acid:NAD+ oxidoreductase (EC 1.1.1.93), encoded by TW10828_RS0100855 and TW10828_RS0100855. MetaNetX MNXR7120.

Genes: TW10828_RS0102045, TW10828_RS0102035, TW10828_RS0102030, TW10828_RS0102040, TW10828_RS0114035, TW10828_RS0100390, TW10828_RS0100380, TW10828_RS0100385, TW10828_RS0100400, TW10828_RS0106495, TW10828_RS0121080, 913089.3.1683_44.peg, 913089.3.4232_45.peg, TW10828_RS0121330, TW10828_RS0121340, TW10828_RS0121335, TW10828_RS0119060, TW10828_RS0121085, TW10828_RS0118730, TW10828_RS0113270, TW10828_RS0100855, TW10828_RS0106080, TW10828_RS0106085, TW10828_RS0121090, TW10828_RS0102160

Subsystem: Glyoxylate and dicarboxylate metabolism